One subsystem of enhyadrae_protein (tomstoten/bionetwork_project), a genome-scale metabolic model of an organism or community that the file does not name: 3 reactions and 3 genes.
The model file names no subsystems; reactions are grouped by the subsystem or pathway that their identifiers have in BiGG, VMH, KEGG or MetaCyc, so a group may be only a fragment of its pathway.
The model names genes by KEGG entries, such as mphc:DMC14_002675. These are probably homologs, not this organism's own genes.

1. Thiamin Diphosphate Phosphohydrolase, EC 3.6.1.15
   TPP + H2O <=> Phosphate + H+ + Thiamine phosphate  (cytosol)
   Genes: mphc:DMC14_002675 or psuu:Psuf_007680

2. Rxnqt-4191.D, EC 3.1.3.-, 3.1.3.100, 3.1.3.2
   Thiamine phosphate + H2O => Thiamin + Phosphate + H+  (cytosol)
   Genes: mphc:DMC14_002675 or psuu:Psuf_007680

3. ATP:thiamine phosphotransferase, EC 2.7.1.89
   ADP + Thiamine phosphate => ATP + Thiamin  (cytosol)
   Genes: marg:MARG145_0429

Subsystem: Thiamine metabolism